Arginine biosynthesis - Rhodococcus opacus B4
KEGG pathway rop00220
Organism: Rhodococcus opacus B4 (Prokaryotes > Bacteria > Actinomycetota > Rhodococcus)
Derived from the reference map by orthology, which does not show that the pathway is active here.
Class: Metabolism > Amino acid metabolism

Ornithine-ammonia cycle (module M00978, complete in this genome)
1. Ammonia => L-Glutamine. ATP + L-Glutamate + Ammonia <=> ADP + Orthophosphate + L-Glutamine (R00253, EC 6.3.1.2). Catalysed by glutamine synthetase: ROP_14190, glnA (ROP_08840), glnA (ROP_08930), ROP_25430, glnN (ROP_36750), ROP_30240.
2. L-Glutamine => Carbamoyl phosphate. 2 ATP + L-Glutamine + HCO3- + H2O <=> 2 ADP + Orthophosphate + L-Glutamate + Carbamoyl phosphate (R00575, EC 6.3.5.5). Catalysed by carbamoyl-phosphate synthase large subunit: carB (ROP_69330); carbamoyl-phosphate synthase small subunit: carA (ROP_69320).
3. Carbamoyl phosphate => L-Citrulline. Carbamoyl phosphate + L-Ornithine <=> Orthophosphate + L-Citrulline (R01398, EC 2.1.3.3). Catalysed by ornithine carbamoyltransferase: argF (ROP_06830).
4. L-Citrulline => N-(L-Arginino)succinate. ATP + L-Citrulline + L-Aspartate <=> AMP + Diphosphate + N-(L-Arginino)succinate (R01954, EC 6.3.4.5). Catalysed by argininosuccinate synthase: argG (ROP_06810).
5. N-(L-Arginino)succinate => L-Arginine. N-(L-Arginino)succinate <=> Fumarate + L-Arginine (R01086, EC 4.3.2.1). Catalysed by argininosuccinate lyase: argH (ROP_06800).
6. L-Arginine => CO2 + Ammonia. L-Arginine + 2 H2O <=> L-Ornithine + CO2 + 2 Ammonia (R13308, EC 3.5.3.27). Catalysed by arginine dihydrolase: ROP_62280.

Ornithine biosynthesis, glutamate => ornithine (module M00028, complete in this genome)
1. L-Glutamate => N-Acetyl-L-glutamate. Acetyl-CoA + L-Glutamate <=> CoA + N-Acetyl-L-glutamate (R00259, EC 2.3.1.1). Catalysed by amino-acid N-acetyltransferase: ROP_67390; glutamate N-acetyltransferase / amino-acid N-acetyltransferase: argJ (ROP_06860); N-acetylglutamate synthase: ROP_18930.
2. N-Acetyl-L-glutamate => N-Acetyl-L-glutamate 5-phosphate. ATP + N-Acetyl-L-glutamate <=> ADP + N-Acetyl-L-glutamate 5-phosphate (R02649, EC 2.7.2.8). Catalysed by acetylglutamate kinase: argB (ROP_06850).
3. N-Acetyl-L-glutamate 5-phosphate => N-Acetyl-L-glutamate 5-semialdehyde. N-Acetyl-L-glutamate 5-semialdehyde + Orthophosphate + NADP+ <=> N-Acetyl-L-glutamate 5-phosphate + NADPH + H+ (R03443, EC 1.2.1.38). Catalysed by N-acetyl-gamma-glutamyl-phosphate reductase: argC (ROP_06870).
4. N-Acetyl-L-glutamate 5-semialdehyde => N-Acetylornithine. N-Acetylornithine + 2-Oxoglutarate <=> N-Acetyl-L-glutamate 5-semialdehyde + L-Glutamate (R02283, EC 2.6.1.11). Catalysed by acetylornithine/N-succinyldiaminopimelate aminotransferase: argD (ROP_06840).
5. N-Acetylornithine <=> L-Ornithine. N-Acetylornithine + L-Glutamate <=> L-Ornithine + N-Acetyl-L-glutamate (R02282, EC 2.3.1.35). Catalysed by glutamate N-acetyltransferase / amino-acid N-acetyltransferase: argJ.

Further reactions
L-Glutamate <=> Ammonia. L-Glutamate + NAD+ + H2O <=> 2-Oxoglutarate + Ammonia + NADH + H+ (R00243, EC 1.4.1.2, 1.4.1.3). Catalysed by glutamate dehydrogenase (NAD(P)+): ROP_04820, ROP_30130, ROP_28450, ROP_53310; glutamate dehydrogenase: gdh (ROP_47410), gdh (ROP_11070), ROP_43880, ROP_29480, ROP_32640.
L-Glutamate <=> Ammonia. L-Glutamate + NADP+ + H2O <=> 2-Oxoglutarate + Ammonia + NADPH + H+ (R00248, EC 1.4.1.3, 1.4.1.4). Catalysed by glutamate dehydrogenase (NAD(P)+): ROP_04820, ROP_30130, ROP_28450, ROP_53310; glutamate dehydrogenase (NADP+): gdhA (ROP_11170).
L-Arginine <=> L-Citrulline. L-Arginine + H2O <=> L-Citrulline + Ammonia (R00552, EC 3.5.3.6). Catalysed by arginine deiminase: arcA (ROP_57160).
L-Arginine <=> L-Citrulline. 2 L-Arginine + 3 Reduced flavodoxin + 4 Oxygen <=> 2 L-Citrulline + 2 Nitric oxide + 3 Oxidized flavodoxin + 4 H2O (R11711, EC 1.14.14.47). Catalysed by nitric-oxide synthase, bacterial: nos (ROP_24100).
L-Glutamine => Ammonia. L-Glutamine + H2O <=> L-Glutamate + Ammonia (R00256, EC 3.5.1.2, 6.3.5.5). Catalysed by glutaminase: glsA (ROP_68270); carbamoyl-phosphate synthase large subunit: carB; carbamoyl-phosphate synthase small subunit: carA; phosphoribosylformylglycinamidine synthase subunit PurQ / glutaminase: purQ (ROP_49120).
Urea <=> Urea-1-carboxylate. ATP + Urea + HCO3- <=> ADP + Orthophosphate + Urea-1-carboxylate (R00774, EC 6.3.4.6). Catalysed by urea/guanidine carboxylase: ROP_18530, ROP_68910.
Urea-1-carboxylate => CO2. Urea-1-carboxylate + H2O <=> 2 CO2 + 2 Ammonia (R00005, EC 3.5.1.54). Catalysed by allophanate hydrolase: ROP_18540.
Urea => Ammonia + HCO3-. Urea + 2 H2O <=> HCO3- + 2 Ammonia (R13420, EC 3.5.1.5). Catalysed by urease subunit alpha: ureC (ROP_57400); urease subunit beta: ureB (ROP_57390); urease subunit gamma: ureA (ROP_57380).
2-Oxoglutarate => L-Glutamate. L-Alanine + 2-Oxoglutarate <=> Pyruvate + L-Glutamate (R00258, EC 2.6.1.2). Catalysed by alanine-synthesizing transaminase: ROP_55340.
2-Oxoglutarate => L-Glutamate. L-Aspartate + 2-Oxoglutarate <=> Oxaloacetate + L-Glutamate (R00355, EC 2.6.1.1). Catalysed by aspartate aminotransferase: ROP_28320.

Modules complete in this genome
Ornithine biosynthesis, glutamate => ornithine (M00028)
Arginine biosynthesis, ornithine => arginine (M00844)
Ornithine-ammonia cycle (M00978)
